One subsystem of m9-EX_sbt__D_e10.0-EX_arg__L_e10.0Context_Model (extrevaro/e-merlin), a genome-scale metabolic model of Escherichia coli str. K-12 substr. MG1655: 19 reactions and 23 genes.
The model file names no subsystems; reactions are grouped by the subsystem or pathway that their identifiers have in BiGG, VMH, KEGG or MetaCyc, so a group may be only a fragment of its pathway.

1. 3-deoxy-D-arabino-heptulosonate 7-phosphate synthetase, EC 2.5.1.54
   D-Erythrose 4-phosphate + H2O + Phosphoenolpyruvate => 2-Dehydro-3-deoxy-D-arabino-heptonate 7-phosphate + Phosphate  (cytosol)
   Genes: aroG or aroH or aroF

2. 3-dehydroquinate synthase, EC 4.2.3.4
   2-Dehydro-3-deoxy-D-arabino-heptonate 7-phosphate => 3-Dehydroquinate + Phosphate  (cytosol)
   Genes: aroB

3. 3-dehydroquinate dehydratase, irreversible, EC 4.2.1.10
   3-Dehydroquinate => 3-Dehydroshikimate + H2O  (cytosol)
   Genes: aroD

4. Shikimate dehydrogenase, EC 1.1.1.25, 1.1.1.282
   3-Dehydroshikimate + H+ + NADPH <=> NADP+ + Shikimate  (cytosol)
   Genes: ydiB or aroE

5. Shikimate kinase, EC 2.7.1.71
   ATP C10H12N5O13P3 + Shikimate => ADP C10H12N5O10P2 + H+ + Shikimate 5-phosphate  (cytosol)
   Genes: aroL or aroK

6. 3-phosphoshikimate 1-carboxyvinyltransferase, EC 2.5.1.19
   Phosphoenolpyruvate + Shikimate 5-phosphate <=> 5-O-(1-Carboxyvinyl)-3-phosphoshikimate + Phosphate  (cytosol)
   Genes: aroA

7. Chorismate synthase, EC 4.2.3.5
   5-O-(1-Carboxyvinyl)-3-phosphoshikimate => Chorismate + Phosphate  (cytosol)
   Genes: aroC

8. Anthranilate synthase, EC 4.1.3.27
   Chorismate + L-Glutamine => Anthranilate + L-Glutamate + H+ + Pyruvate  (cytosol)
   Genes: trpD and trpE

9. Anthranilate phosphoribosyltransferase, EC 2.4.2.18
   Anthranilate + 5-Phospho-alpha-D-ribose 1-diphosphate => Diphosphate + N-(5-Phospho-D-ribosyl)anthranilate  (cytosol)
   Genes: trpD

10. Phosphoribosylanthranilate isomerase (irreversible), EC 5.3.1.24
   N-(5-Phospho-D-ribosyl)anthranilate => 1-(2-Carboxyphenylamino)-1-deoxy-D-ribulose 5-phosphate  (cytosol)
   Genes: trpC

11. Indole-3-glycerol-phosphate synthase, EC 4.1.1.48
   1-(2-Carboxyphenylamino)-1-deoxy-D-ribulose 5-phosphate + H+ => C'-(3-Indolyl)-glycerol 3-phosphate + CO2 + H2O  (cytosol)
   Genes: trpC

12. Tryptophan synthase (indoleglycerol phosphate), EC 4.1.2.8, 4.2.1.20
   C'-(3-Indolyl)-glycerol 3-phosphate => Glyceraldehyde 3-phosphate + Indole  (cytosol)
   Genes: trpA and trpB

13. Tryptophanase (L-tryptophan), EC 4.1.99.1
   H2O + L-Tryptophan <=> Indole + Ammonium + Pyruvate  (cytosol)
   Genes: tnaA

14. Phenylalanine transaminase, EC 2.6.1.1, 2.6.1.5, 2.6.1.57
   2-Oxoglutarate + L-Phenylalanine <=> L-Glutamate + Phenylpyruvate  (cytosol)
   Genes: aspC or ilvE or tyrB

15. Tyrosine transaminase, EC 2.6.1.1, 2.6.1.5, 2.6.1.57
   2-Oxoglutarate + L-Tyrosine <=> 3-(4-Hydroxyphenyl)pyruvate + L-Glutamate  (cytosol)
   Genes: aspC or tyrB

16. Chorismate mutase, EC 5.4.99.5
   Chorismate => Prephenate  (cytosol)
   Genes: pheA or tyrA

17. Prephenate dehydrogenase, EC 1.3.1.12
   NAD+ + Prephenate => 3-(4-Hydroxyphenyl)pyruvate + CO2 + NADH  (cytosol)
   Genes: tyrA

18. Prephenate dehydratase, EC 4.2.1.51, 4.2.1.91
   H+ + Prephenate => CO2 + H2O + Phenylpyruvate  (cytosol)
   Genes: pheA

19. Phospho-L-tyrosine phosphatase (periplasmic)
   H2O + Phosphotyrosine => Phosphate + L-Tyrosine  (periplasm)
   Genes: aphA

Genes: trpD, trpE, pheA, tyrA, aroC, aroG, aroH, aroF, aroB, aroD, trpC, aspC, ilvE, tyrB, aroA, ydiB, aroE, aroL, aroK, tnaA, trpA, trpB, aphA

Subsystem: Tyrosine, Tryptophan, and Phenylalanine Metabolism